One subsystem of AGORA2 Haemophilus parainfluenzae ATCC 33392, a genome-scale metabolic model of Haemophilus parainfluenzae ATCC 33392, version 2.01: 15 reactions and 12 genes.
Reactions are grouped by the subsystem they have in other AGORA2 strains.

1. S-Adenosyl-L-methionine:zymosterol C-methyltransferase
   S-Adenosyl-L-methionine + zymosterol <=> S-Adenosyl-L-homocysteine + Fecosterol + proton  (cytoplasm)
   Genes: I6H57_RS01475 or HMPREF9953_RS00660

2. S-Adenosyl-L-methionine: Cycloartenol Methyltransferase
   S-Adenosyl-L-methionine + Cycloartenol <=> 24-Methylenecycloartanol + S-Adenosyl-L-homocysteine + proton  (cytoplasm)
   Genes: HMPREF9953_RS00660 or I6H57_RS01475

3. hydroxycinnamoyl-CoA:anthocyanidin 3,5-diglucoside 5-O-glucoside-6-O-hydroxycinnamoyltransferase
   Caffeoyl-CoA + Pelargonidin 3,5-di-beta-D-glucoside <=> Coenzyme A + proton + Pelargonidin 3-glucoside 5-caffeoylglucoside  (cytoplasm)
   Genes: HMPREF9953_RS05930

4. hydroxycinnamoyl-CoA:anthocyanidin 3,5-diglucoside 5-O-glucoside-6-O-hydroxycinnamoyltransferase
   Caffeoyl-CoA + Delphinidin 3,5-diglucoside <=> Coenzyme A + Delphinidin 3-glucoside 5-caffoyl-glucoside + proton  (cytoplasm)
   Genes: HMPREF9953_RS05930

5. hydroxycinnamoyl-CoA:anthocyanidin 3,5-diglucoside 5-O-glucoside-6-O-hydroxycinnamoyltransferase
   4-coumaroyl-CoA(4-) + Pelargonidin 3,5-di-beta-D-glucoside <=> Pelargonidin 3-O-beta-D-glucoside 5-O-(6-coumaroyl-beta-D-glucoside) + Coenzyme A  (cytoplasm)
   Genes: HMPREF9953_RS05930

6. hydroxycinnamoyl-CoA:anthocyanidin 3,5-diglucoside 5-O-glucoside-6-O-hydroxycinnamoyltransferase
   4-coumaroyl-CoA(4-) + Delphinidin 3,5-diglucoside <=> Delphinidin 3-O-beta-D-glucoside 5-O-(6-coumaroyl-beta-D-glucoside) + Coenzyme A  (cytoplasm)
   Genes: HMPREF9953_RS05930

7. hydroxycinnamoyl-CoA:anthocyanidin 3,5-diglucoside 5-O-glucoside-6-O-hydroxycinnamoyltransferase
   Caffeoyl-CoA + Cyanin <=> Cyanidin 3-glucoside 5-caffeoylglucoside + Coenzyme A + proton  (cytoplasm)
   Genes: HMPREF9953_RS05930

8. hydroxycinnamoyl-CoA:anthocyanidin 3,5-diglucoside 5-O-glucoside-6-O-hydroxycinnamoyltransferase
   4-coumaroyl-CoA(4-) + Cyanin <=> Cyanidin 3-O-beta-D-glucoside 5-O-(6-coumaroyl-beta-D-glucoside) + Coenzyme A  (cytoplasm)
   Genes: HMPREF9953_RS05930

9. Malonyl-CoA:anthranilate N-malonyltransferase
   anthranilate + Malonyl-CoA <=> Coenzyme A + N-Malonylanthranilate  (cytoplasm)
   Genes: HMPREF9953_RS02575 or dapD

10. (R)-mandelate:NAD+ 2-oxidoreductase
   Nicotinamide adenine dinucleotide + (R)-Mandelate <=> Benzoylformate + proton + Nicotinamide adenine dinucleotide - reduced  (cytoplasm)
   Genes: asd or HMPREF9953_RS07355 or HMPREF9953_RS07925 or I6H57_RS03815

11. quercetin:oxygen 2,3-oxidoreductase (decyclizing)
   O2 + Quercetin <=> 2-Protocatechoylphloroglucinolcarboxylate + carbon monoxide  (cytoplasm)
   Genes: I6H57_RS10185

12. (R)-(+)-Citronellal:NAD+ Oxidoreductase
   Water + Nicotinamide adenine dinucleotide + (R)-(+)-Citronellal <=> Citronellate + 2 proton + Nicotinamide adenine dinucleotide - reduced  (cytoplasm)
   Genes: I6H57_RS03815 or HMPREF9953_RS07355 or asd or HMPREF9953_RS07925

13. (S)-(-)-Citronellal:NAD+ Oxidoreductase
   Water + Nicotinamide adenine dinucleotide + (S)-3,7-Dimethyloct-6-enal <=> Citronellate + 2 proton + Nicotinamide adenine dinucleotide - reduced  (cytoplasm)
   Genes: I6H57_RS03815 or asd or HMPREF9953_RS07355 or HMPREF9953_RS07925

14. violaxanthin-neoxanthin isomerase (epoxide-opening)
   Violaxanthin <=> Neoxanthin  (cytoplasm)
   Genes: I6H57_RS03515 or HMPREF9953_RS06865

15. violaxanthin-neoxanthin isomerase (epoxide-opening)
   9-cis-Neoxanthin <=> 9-cis-Violaxanthin  (cytoplasm)
   Genes: I6H57_RS03515 or HMPREF9953_RS06865

Genes: I6H57_RS01475, HMPREF9953_RS00660, HMPREF9953_RS05930, HMPREF9953_RS02575, dapD, asd, HMPREF9953_RS07355, HMPREF9953_RS07925, I6H57_RS03815, I6H57_RS10185, I6H57_RS03515, HMPREF9953_RS06865

Subsystem: Flavonoid, isoflavonoid, and polyphenol metabolism